One subsystem of AGORA 1.03 Methylobacterium radiotolerans JCM 2831, a genome-scale metabolic model of Methylobacterium radiotolerans JCM 2831: 10 reactions and 11 genes.

1. 1,4-beta-D-Glucan glucohydrolase, EC 3.2.1.21, 3.2.1.74
   cellobiose + Water => 2 D-glucose  (cytosol)
   Genes: g.1428.peg.1633

2. D Glucose 1 phosphate D glucose 1 phosphate 6 phosphotransferase
   2 D-Glucose 1-phosphate + proton <=> Alpha-D-Glucose 1,6-bisphosphate + D-glucose  (cytosol)
   Genes: g.1428.peg.82

3. 1,4-beta-D-Glucan glucohydrolase, reversible
   cellobiose + Water <=> 2 beta D-glucose  (cytosol)
   Genes: g.1428.peg.1633

4. glycogen synthase (ADPGlc), EC 2.4.1.21
   ADP alpha-D-glucoside(2-) => ADP + Glycogen + proton  (cytosol)
   Genes: g.1428.peg.114

5. glycogen phosphorylase
   Glycogen + hydrogenphosphate => D-Glucose 1-phosphate  (cytosol)
   Genes: g.1428.peg.317

6. Glucose-1-phosphate cytidylyltransferase (EC 2.7.7.33)
   CTP + D-Glucose 1-phosphate + proton <=> CDPglucose + Diphosphate  (cytosol)
   Genes: g.1428.peg.76

7. alpha,alpha-trehalose-phosphate synthase (UDP-forming), EC 2.4.1.15
   D-Glucose 6-phosphate + UDPglucose => proton + alpha,alpha-Trehalose 6-phosphate + UDP  (cytosol)
   Genes: g.1428.peg.968

8. trehalose-phosphatase, EC 3.1.3.12
   Water + alpha,alpha-Trehalose 6-phosphate => hydrogenphosphate + Trehalose  (cytosol)
   Genes: g.1428.peg.5303

9. maltose trehalose isomerase, EC 5.4.99.16
   Trehalose <=> Maltose  (cytosol)
   Genes: (g.1428.peg.38 or g.1428.peg.2734) or g.1428.peg.2045

10. Alpha-Glucosidase, EC 3.2.1.20
   Water + Maltose => 2 D-glucose  (cytosol)
   Genes: g.1428.peg.465

Subsystem: Starch and sucrose metabolism